serinebiosynthesis in an organism or community that the file does not name
Subsystem of PlantCoreMetabolism v2.0.0 (corihart/Thesis_code), a genome-scale metabolic model of an organism or community that the file does not name. It holds 3 reactions.

- 3-Phosphoglycerate + NAD <=> NADH + 3-P-HYDROXYPYRUVATE + H+ in the plastid. PGLYCDEHYDROG-RXN:Phosphoglycerate dehydrogenase (EC 1.1.1.95), no gene assigned.
- 3-P-HYDROXYPYRUVATE + L-Glutamate <=> 2-KETOGLUTARATE + 3-P-SERINE in the plastid. PSERTRANSAM-RXN:Phosphoserine aminotransferase (EC 2.6.1.52), no gene assigned.
- 3-P-SERINE + H2O => Pi + L-Serine in the plastid. RXN0-5114:NIL (EC 3.1.3.3), no gene assigned.